Pathway: Metabolic pathways - Skermanella mucosa (part 6 of 10)
KEGG pathway smuc01100
Organism: Skermanella mucosa (Prokaryotes > Bacteria > Alphaproteobacteria > Skermanella)
Projected from a reference pathway through KEGG orthologs, so not all of it need apply to this organism.

Pantothenate biosynthesis, valine/L-aspartate => pantothenate (module M00119, partly present)
(4) New starting compound: L-Aspartate <=> beta-Alanine. Reaction R00489. No gene is listed for this step.
(5) (R)-Pantoate + beta-Alanine <=> Pantothenate. ATP + (R)-Pantoate + beta-Alanine <=> AMP + Diphosphate + Pantothenate (R02473, EC 6.3.2.1). Catalysed by pantoate--beta-alanine ligase: panC (JL100_003740).

Proline metabolism (module M00972, partly present)
(1) L-Ornithine <=> L-Glutamate 5-semialdehyde. L-Ornithine + 2-Oxoglutarate <=> L-Glutamate 5-semialdehyde + L-Glutamate (R00667, EC 2.6.1.13). Catalysed by ornithine--oxo-acid transaminase: JL100_033375.
(2) L-Glutamate 5-semialdehyde <=> (S)-1-Pyrroline-5-carboxylate. L-Glutamate 5-semialdehyde <=> (S)-1-Pyrroline-5-carboxylate + H2O (R03314). Non-enzymatic.
(3) (S)-1-Pyrroline-5-carboxylate <=> L-Proline. L-Proline + NAD+ <=> (S)-1-Pyrroline-5-carboxylate + NADH + H+ (R01248, EC 1.5.1.2). Catalysed by pyrroline-5-carboxylate reductase: proC. Alternatively: Reaction R01251 (proC), as in step 4 of module M00015.
(4) L-Proline <=> (S)-1-Pyrroline-5-carboxylate. Reaction R01253 (putA), as in step 1 of module M00970.

GABA (gamma-Aminobutyrate) shunt (module M00027, partly present)
(1) L-Glutamate <=> 4-Aminobutanoate. Reaction R00261. No gene is listed for this step.
(2) 4-Aminobutanoate <=> Succinate semialdehyde. 4-Aminobutanoate + Pyruvate <=> Succinate semialdehyde + L-Alanine (R10178, EC 2.6.1.96). Catalysed by 4-aminobutyrate---pyruvate transaminase: JL100_019940.
(3) Succinate semialdehyde <=> Succinate. Succinate semialdehyde + NAD+ + H2O <=> Succinate + NADH + H+ (R00713, EC 1.2.1.16). Catalysed by succinate-semialdehyde dehydrogenase / glutarate-semialdehyde dehydrogenase: gabD (JL100_005075). Alternatively: Succinate semialdehyde + NADP+ + H2O <=> Succinate + NADPH + H+ (R00714, EC 1.2.1.16, 1.2.1.79). Catalysed by succinate-semialdehyde dehydrogenase / glutarate-semialdehyde dehydrogenase: gabD.

C10-C20 isoprenoid biosynthesis, bacteria (module M00364, partly present)
(1) Dimethylallyl diphosphate + Isopentenyl diphosphate <=> Geranyl diphosphate. Dimethylallyl diphosphate + Isopentenyl diphosphate <=> Diphosphate + Geranyl diphosphate (R01658, EC 2.5.1.1). Catalysed by farnesyl diphosphate synthase: JL100_017570; geranylgeranyl diphosphate synthase, type II: JL100_008905.
(2) Geranyl diphosphate + Isopentenyl diphosphate <=> trans,trans-Farnesyl diphosphate. Geranyl diphosphate + Isopentenyl diphosphate <=> Diphosphate + trans,trans-Farnesyl diphosphate (R02003, EC 2.5.1.10). Catalysed by farnesyl diphosphate synthase: JL100_017570; geranylgeranyl diphosphate synthase, type II: JL100_008905.
(3) trans,trans-Farnesyl diphosphate + Isopentenyl diphosphate <=> Geranylgeranyl diphosphate. trans,trans-Farnesyl diphosphate + Isopentenyl diphosphate <=> Diphosphate + Geranylgeranyl diphosphate (R02061, EC 2.5.1.29). Catalysed by geranylgeranyl diphosphate synthase, type II: JL100_008905.

Methionine degradation (module M00035, partly present)
(1) L-Methionine <=> S-Adenosyl-L-methionine. Orthophosphate + Diphosphate + S-Adenosyl-L-methionine <=> ATP + L-Methionine + H2O (R00177, EC 2.5.1.6). Catalysed by S-adenosylmethionine synthetase: metK (JL100_028515).
(2) S-Adenosyl-L-methionine <=> S-Adenosyl-L-homocysteine. S-Adenosyl-L-methionine + DNA cytosine <=> S-Adenosyl-L-homocysteine + 5-Methylcytosine in DNA (R04858, EC 2.1.1.37). Catalysed by DNA (cytosine-5)-methyltransferase 1: JL100_005865.
(3) S-Adenosyl-L-homocysteine <=> L-Homocysteine. S-Adenosyl-L-homocysteine + H2O <=> Adenosine + L-Homocysteine (R00192, EC 3.13.2.1). Catalysed by adenosylhomocysteinase: ahcY (JL100_011335).
(4) L-Serine + L-Homocysteine <=> L-Cystathionine. Reaction R01290. No gene is listed for this step.

CMP-KDO biosynthesis, ribulose-5P => CMP-KDO (module M00063, partly present)
(1) D-Ribulose 5-phosphate <=> D-Arabinose 5-phosphate. D-Arabinose 5-phosphate <=> D-Ribulose 5-phosphate (R01530, EC 5.3.1.13). Catalysed by arabinose-5-phosphate isomerase: JL100_005165.
(2) D-Arabinose 5-phosphate <=> 3-Deoxy-D-manno-octulosonate 8-phosphate. 3-Deoxy-D-manno-octulosonate 8-phosphate + Orthophosphate <=> Phosphoenolpyruvate + D-Arabinose 5-phosphate + H2O (R03254, EC 2.5.1.55). Catalysed by 2-dehydro-3-deoxyphosphooctonate aldolase (KDO 8-P synthase): kdsA (JL100_017035).
(3) 3-Deoxy-D-manno-octulosonate 8-phosphate <=> 3-Deoxy-D-manno-octulosonate. Reaction R03350. No gene is listed for this step.
(4) 3-Deoxy-D-manno-octulosonate <=> CMP-3-deoxy-D-manno-octulosonate. CTP + 3-Deoxy-D-manno-octulosonate <=> Diphosphate + CMP-3-deoxy-D-manno-octulosonate (R03351, EC 2.7.7.38). Catalysed by 3-deoxy-manno-octulosonate cytidylyltransferase (CMP-KDO synthetase): JL100_024930.

ADP-LDmanHep biosynthesis, sedoheptulose-7P => ADP-LDmanHep (module M00064, partly present)
(1) Sedoheptulose 7-phosphate <=> D-glycero-beta-D-manno-Heptose 7-phosphate (R05645, EC 5.3.1.28). Catalysed by D-sedoheptulose 7-phosphate isomerase: JL100_016375.
(2) D-glycero-beta-D-manno-Heptose 7-phosphate <=> D-glycero-beta-D-manno-Heptose 1,7-bisphosphate. ATP + D-glycero-beta-D-manno-Heptose 7-phosphate <=> ADP + D-glycero-beta-D-manno-Heptose 1,7-bisphosphate (R05646, EC 2.7.1.167). Catalysed by D-beta-D-heptose 7-phosphate kinase / D-beta-D-heptose 1-phosphate adenosyltransferase: rfaE2 (JL100_016370).
(3) D-glycero-beta-D-manno-Heptose 1,7-bisphosphate <=> D-glycero-beta-D-manno-Heptose 1-phosphate. Reaction R05647. No gene is listed for this step.
(4) D-glycero-beta-D-manno-Heptose 1-phosphate <=> ADP-D-glycero-beta-D-manno-heptose. ATP + D-glycero-beta-D-manno-Heptose 1-phosphate <=> Diphosphate + ADP-D-glycero-beta-D-manno-heptose (R05644, EC 2.7.7.70). Catalysed by D-beta-D-heptose 7-phosphate kinase / D-beta-D-heptose 1-phosphate adenosyltransferase: rfaE2.
(5) ADP-D-glycero-beta-D-manno-heptose <=> ADP-L-glycero-beta-D-manno-heptose. Reaction R05176. No gene is listed for this step.

C1-unit interconversion, prokaryotes (module M00140, partly present)
(1) Tetrahydrofolate <=> 5,10-Methylenetetrahydrofolate. Reaction R00945 (JL100_025645, JL100_026645), as in step 4 of module M00975.
(2) 5,10-Methylenetetrahydrofolate <=> 5,10-Methenyltetrahydrofolate. 5,10-Methylenetetrahydrofolate + NADP+ <=> 5,10-Methenyltetrahydrofolate + NADPH (R01220, EC 1.5.1.5). Catalysed by methylenetetrahydrofolate dehydrogenase (NADP+) / methenyltetrahydrofolate cyclohydrolase: folD (JL100_027110).
(3) 5,10-Methenyltetrahydrofolate <=> 10-Formyltetrahydrofolate. 5,10-Methenyltetrahydrofolate + H2O <=> 10-Formyltetrahydrofolate + H+ (R01655, EC 3.5.4.9). Catalysed by methylenetetrahydrofolate dehydrogenase (NADP+) / methenyltetrahydrofolate cyclohydrolase: folD.
(4) 10-Formyltetrahydrofolate <=> Tetrahydrofolate. Reaction R00943. No gene is listed for this step.

C4-dicarboxylic acid cycle, phosphoenolpyruvate carboxykinase type (module M00170, partly present)
(1) Phosphoenolpyruvate <=> Oxaloacetate. Reaction R00345 (JL100_021150, ppc), as in step 3 of module M00173.
(2) Oxaloacetate <=> L-Aspartate. L-Aspartate + 2-Oxoglutarate <=> Oxaloacetate + L-Glutamate (R00355, EC 2.6.1.1). Catalysed by aspartate aminotransferase: JL100_020855.
(3) L-Aspartate <=> Oxaloacetate. Reaction R00355 (JL100_020855), as in step 2 of module M00170.
(4) Oxaloacetate <=> Phosphoenolpyruvate. ATP + Oxaloacetate <=> ADP + Phosphoenolpyruvate + CO2 (R00341, EC 4.1.1.49). Catalysed by phosphoenolpyruvate carboxykinase (ATP): JL100_026340.

Isoleucine biosynthesis, pyruvate => 2-oxobutanoate (module M00535, partly present)
(1) Pyruvate <=> (R)-2-Methylmalate. Reaction R07399. No gene is listed for this step.
(2) (R)-2-Methylmalate <=> 2-Methylmaleate. (R)-2-Methylmalate <=> 2-Methylmaleate + H2O (R03896, EC 4.2.1.35). Catalysed by 3-isopropylmalate/(R)-2-methylmalate dehydratase large subunit: leuC, JL100_034140, JL100_034145; 3-isopropylmalate/(R)-2-methylmalate dehydratase small subunit: leuD, JL100_034155.
(3) 2-Methylmaleate <=> D-erythro-3-Methylmalate. 2-Methylmaleate + H2O <=> D-erythro-3-Methylmalate (R03898, EC 4.2.1.35). Catalysed by 3-isopropylmalate/(R)-2-methylmalate dehydratase large subunit: leuC, JL100_034140, JL100_034145; 3-isopropylmalate/(R)-2-methylmalate dehydratase small subunit: leuD, JL100_034155.
(4) D-erythro-3-Methylmalate <=> 2-Oxobutanoate. 2-Oxobutanoate + CO2 + NADH + H+ <=> D-erythro-3-Methylmalate + NAD+ (R00994, EC 1.1.1.85). Catalysed by 3-isopropylmalate dehydrogenase: leuB.

Thiamine salvage pathway, HMP/HET => TMP (module M00899, partly present)
(1) 5-(2-Hydroxyethyl)-4-methylthiazole <=> 4-Methyl-5-(2-phosphooxyethyl)thiazole. Reaction R04448. No gene is listed for this step.
(2) New starting compound: 4-Amino-5-hydroxymethyl-2-methylpyrimidine <=> 4-Amino-2-methyl-5-(phosphooxymethyl)pyrimidine. ATP + 4-Amino-5-hydroxymethyl-2-methylpyrimidine <=> ADP + 4-Amino-2-methyl-5-(phosphooxymethyl)pyrimidine (R03471, EC 2.7.1.49). Catalysed by hydroxymethylpyrimidine/phosphomethylpyrimidine kinase: thiD.
(3) 4-Amino-2-methyl-5-(phosphooxymethyl)pyrimidine <=> 4-Amino-5-hydroxymethyl-2-methylpyrimidine diphosphate. Reaction R04509 (thiD), as in step 7 of module M00895.
(4) 4-Amino-5-hydroxymethyl-2-methylpyrimidine diphosphate + 4-Methyl-5-(2-phosphooxyethyl)thiazole <=> Thiamin monophosphate. 4-Amino-5-hydroxymethyl-2-methylpyrimidine diphosphate + 4-Methyl-5-(2-phosphooxyethyl)thiazole <=> Diphosphate + Thiamin monophosphate (R03223, EC 2.5.1.3). Catalysed by thiamine-phosphate pyrophosphorylase: thiE.

CDP-Tyv biosynthesis, Glc-1P => CDP-Par => CDP-Tyv (module M01029, partly present)
(1) D-Glucose 1-phosphate <=> CDP-glucose. CTP + D-Glucose 1-phosphate <=> Diphosphate + CDP-glucose (R00956, EC 2.7.7.33). Catalysed by glucose-1-phosphate cytidylyltransferase: rfbF (JL100_017545).
(2) CDP-glucose <=> CDP-4-dehydro-6-deoxy-D-glucose. CDP-glucose <=> CDP-4-dehydro-6-deoxy-D-glucose + H2O (R02426, EC 4.2.1.45). Catalysed by CDP-glucose 4,6-dehydratase: rfbG (JL100_017560).
(3) CDP-4-dehydro-6-deoxy-D-glucose <=> CDP-4-dehydro-3,6-dideoxy-D-glucose. Reaction R03391 or R03392. No gene is listed for this step.
(4) CDP-4-dehydro-3,6-dideoxy-D-glucose <=> CDP-3,6-dideoxy-D-glucose. Reaction R04265. No gene is listed for this step.
(5) CDP-3,6-dideoxy-D-glucose <=> CDP-3,6-dideoxy-D-mannose (R04266, EC 5.1.3.10). Catalysed by CDP-paratose 2-epimerase: JL100_008180, JL100_008190, JL100_020065.

UDP-MurNAc biosynthesis, anhMurNAc => UDP-MurNAc (module M00996, partly present)
(1) 1,6-Anhydro-N-acetyl-beta-muramate <=> N-Acetylmuramic acid 6-phosphate. ATP + 1,6-Anhydro-N-acetyl-beta-muramate + H2O <=> ADP + N-Acetylmuramic acid 6-phosphate (R12755, EC 2.7.1.170). Catalysed by anhydro-N-acetylmuramic acid kinase: JL100_021225.
(2) N-Acetylmuramic acid 6-phosphate <=> N-Acetylmuramate. Reaction R11785. No gene is listed for this step.
(3) N-Acetylmuramate <=> N-Acetylmuramic acid alpha-1-phosphate. N-Acetylmuramate + ATP <=> N-Acetylmuramic acid alpha-1-phosphate + ADP (R11024, EC 2.7.1.221). Catalysed by N-acetylmuramate 1-kinase: JL100_007990.
(4) N-Acetylmuramic acid alpha-1-phosphate <=> UDP-N-acetylmuramate. N-Acetylmuramic acid alpha-1-phosphate + UTP <=> UDP-N-acetylmuramate + Diphosphate (R11025, EC 2.7.7.99). Catalysed by N-acetyl-alpha-D-muramate 1-phosphate uridylyltransferase: JL100_007985.

Tyrosine biosynthesis, chorismate => arogenate => tyrosine (module M00040, partly present)
(1) Chorismate <=> Prephenate (R01715, EC 5.4.99.5). Catalysed by chorismate mutase / prephenate dehydratase: JL100_016760.
(2) Prephenate <=> L-Arogenate. Reaction R01731. No gene is listed for this step.
(3) L-Arogenate <=> L-Tyrosine. L-Arogenate + NAD+ <=> L-Tyrosine + CO2 + NADH + H+ (R00732, EC 1.3.1.43). Catalysed by cyclohexadieny/prephenate dehydrogenase: JL100_016750.

GABA biosynthesis, eukaryotes, putrescine => GABA (module M00135, partly present)
(1) Putrescine <=> N-Acetylputrescine. Reaction R01156. No gene is listed for this step.
(2) N-Acetylputrescine <=> N4-Acetylaminobutanal. N-Acetylputrescine + H2O + Oxygen <=> N4-Acetylaminobutanal + Ammonia + Hydrogen peroxide (R04025, EC 1.4.3.4). Catalysed by monoamine oxidase: JL100_005530.
(3) N4-Acetylaminobutanal <=> 4-Acetamidobutanoate. N4-Acetylaminobutanal + NAD+ + H2O <=> 4-Acetamidobutanoate + NADH + H+ (R05050, EC 1.2.1.3). Catalysed by aldehyde dehydrogenase (NAD+): JL100_008525, JL100_031860.
(4) 4-Acetamidobutanoate <=> 4-Aminobutanoate. Reaction R01987. No gene is listed for this step.

Glycogen degradation, glycogen => glucose-6P (module M00855, partly present)
(1) Starch <=> D-Glucose 1-phosphate. Starch + Orthophosphate <=> Amylose + D-Glucose 1-phosphate (R02111, EC 2.4.1.1). Catalysed by glycogen phosphorylase: JL100_009635, glgP (JL100_013630), JL100_022220; 4-alpha-glucanotransferase: malQ (JL100_011795).
(2) D-Glucose 1-phosphate <=> D-Glucose 6-phosphate (R08639, EC 5.4.2.2). Catalysed by phosphoglucomutase: JL100_021535.

UDP-GalNAcA biosynthesis, UDP-GlcNAc => UDP-GalNAcA (module M01036, partly present)
(1) UDP-N-acetyl-alpha-D-glucosamine <=> UDP-N-acetyl-2-amino-2-deoxy-D-glucuronate. UDP-N-acetyl-alpha-D-glucosamine + 2 NAD+ + H2O <=> UDP-N-acetyl-2-amino-2-deoxy-D-glucuronate + 2 NADH + 2 H+ (R00421, EC 1.1.1.136). Catalysed by UDP-N-acetyl-D-glucosamine/UDP-N-acetyl-D-galactosamine dehydrogenase: JL100_027255.
(2) UDP-N-acetyl-2-amino-2-deoxy-D-glucuronate <=> UDP-N-acetyl-D-galactosaminuronic acid. Reaction R08706. No gene is listed for this step.
(3) From the substrate of step 1: UDP-N-acetyl-alpha-D-glucosamine <=> UDP-N-acetyl-D-galactosamine. Reaction R00418. No gene is listed for this step.
(4) UDP-N-acetyl-D-galactosamine <=> UDP-N-acetyl-D-galactosaminuronic acid. UDP-N-acetyl-D-galactosamine + 2 NAD+ + H2O <=> UDP-N-acetyl-D-galactosaminuronic acid + 2 NADH + 2 H+ (R06894, EC 1.1.1.-). Catalysed by UDP-N-acetyl-D-glucosamine/UDP-N-acetyl-D-galactosamine dehydrogenase: JL100_027255.

Dimethylsulfoniopropionate (DMSP) degradation, demethylation pathway, DMSP => methanethiol (module M00990, partly present)
(1) S,S-Dimethyl-beta-propiothetin <=> 3-(Methylthio)propanoate. Reaction R10333. No gene is listed for this step.
(2) 3-(Methylthio)propanoate <=> 3-(Methylthio)propanoyl-CoA. ATP + 3-(Methylthio)propanoate + CoA <=> AMP + Diphosphate + 3-(Methylthio)propanoyl-CoA (R10820, EC 6.2.1.44). Catalysed by 3-(methylthio)propionyl---CoA ligase: JL100_005415, JL100_020395.
(3) 3-(Methylthio)propanoyl-CoA <=> 3-(Methylthio)acryloyl-CoA. 3-(Methylthio)propanoyl-CoA + Acceptor <=> 3-(Methylthio)acryloyl-CoA + Reduced acceptor (R11130, EC 1.3.99.41). Catalysed by 3-(methylsulfanyl)propanoyl-CoA dehydrogenase: JL100_003540, JL100_008735.
(4) 3-(Methylthio)acryloyl-CoA <=> Methanethiol + Acetaldehyde. Reaction R10936. No gene is listed for this step.

Further reactions
  (25R)-3alpha,7alpha,12alpha-Trihydroxy-5beta-cholestan-26-oyl-CoA <=> (25S)-3alpha,7alpha,12alpha-Trihydroxy-5beta-cholestan-26-oyl-CoA (R08734, EC 5.1.99.4). Catalysed by alpha-methylacyl-CoA racemase: JL100_019745.
  (25R)-3alpha,7alpha-Dihydroxy-5beta-cholestanoyl-CoA <=> (25S)-3alpha,7alpha-Dihydroxy-5beta-cholestanoyl-CoA (R08739, EC 5.1.99.4). Catalysed by alpha-methylacyl-CoA racemase: JL100_019745.
  3-Oxo-OPC8-CoA <=> OPC6-CoA. OPC6-CoA + Acetyl-CoA <=> CoA + 3-Oxo-OPC8-CoA (R07891, EC 2.3.1.16). Catalysed by acetyl-CoA acyltransferase: JL100_003550.
  3-Oxo-OPC6-CoA <=> OPC4-CoA. OPC4-CoA + Acetyl-CoA <=> CoA + 3-Oxo-OPC6-CoA (R07895, EC 2.3.1.16). Catalysed by acetyl-CoA acyltransferase: JL100_003550.
  3-Oxo-OPC4-CoA <=> (+)-7-Isojasmonic acid CoA. (+)-7-Isojasmonic acid CoA + Acetyl-CoA <=> CoA + 3-Oxo-OPC4-CoA (R07899, EC 2.3.1.16). Catalysed by acetyl-CoA acyltransferase: JL100_003550.
  2-Oxoglutarate + Acetyl-CoA <=> (R)-2-Hydroxybutane-1,2,4-tricarboxylate. Acetyl-CoA + H2O + 2-Oxoglutarate <=> (R)-2-Hydroxybutane-1,2,4-tricarboxylate + CoA (R00271, EC 2.3.3.14). Catalysed by homocitrate synthase NifV: nifV (JL100_017910).
  2-Oxoglutarate <=> L-Glutamate. L-Glutamate + NADP+ + H2O <=> 2-Oxoglutarate + Ammonia + NADPH + H+ (R00248, EC 1.4.1.13). Catalysed by glutamate synthase (NADPH) large chain: gltB (JL100_005140); glutamate synthase (NADPH) small chain: JL100_005145.
  5'-Methylthioadenosine <=> 5-Methylthio-D-ribose. 5'-Methylthioadenosine + H2O <=> Adenine + 5-Methylthio-D-ribose (R01401, EC 3.2.2.9). Catalysed by adenosylhomocysteine nucleosidase: JL100_015965.
  5-Methylthio-D-ribose <=> S-Methyl-5-thio-D-ribose 1-phosphate. ATP + 5-Methylthio-D-ribose <=> ADP + S-Methyl-5-thio-D-ribose 1-phosphate (R04143, EC 2.7.1.100). Catalysed by 5-methylthioribose kinase: mtnK (JL100_026240).
  5'-Methylthioadenosine <=> S-Methyl-5-thio-D-ribose 1-phosphate. 5'-Methylthioadenosine + Orthophosphate <=> Adenine + S-Methyl-5-thio-D-ribose 1-phosphate (R01402, EC 2.4.2.28). Catalysed by purine-nucleoside/S-methyl-5'-thioadenosine phosphorylase / adenosine deaminase: pgeF.
  S-Methyl-5-thio-D-ribose 1-phosphate <=> S-Methyl-5-thio-D-ribulose 1-phosphate (R04420, EC 5.3.1.23). Catalysed by methylthioribose-1-phosphate isomerase: mtnA (JL100_002840).
  trans-Anhydromevalonate 5-phosphate <=> Isopentenyl phosphate. trans-Anhydromevalonate 5-phosphate <=> Isopentenyl phosphate + CO2 (R12895, EC 4.1.1.126). Catalysed by flavin prenyltransferase: JL100_020595.
  5-Oxopentanoate <=> Glutarate. 5-Oxopentanoate + NAD+ + H2O <=> Glutarate + NADH + H+ (R02401, EC 1.2.1.20). Catalysed by succinate-semialdehyde dehydrogenase / glutarate-semialdehyde dehydrogenase: gabD.
  Glutarate <=> Glutaryl-CoA. Glutarate + Succinyl-CoA <=> Glutaryl-CoA + Succinate (R13035, EC 2.8.3.-). Catalysed by glutaryl-CoA transferase: JL100_013690.
  Glutaryl-CoA <=> Crotonoyl-CoA. Glutaryl-CoA + Electron-transferring flavoprotein <=> Crotonoyl-CoA + Reduced electron-transferring flavoprotein + CO2 (R02488, EC 1.3.8.6). Catalysed by glutaryl-CoA dehydrogenase: JL100_009140, JL100_025665.
  L-2-Aminoadipate 6-semialdehyde <=> L-2-Aminoadipate (R13037). Catalysed by L-aminoadipate-semialdehyde dehydrogenase: JL100_011170.
  D-Glycerate <=> 2-Phospho-D-glycerate. D-Glycerate + ATP <=> 2-Phospho-D-glycerate + ADP (R08572, EC 2.7.1.165). Catalysed by glycerate 2-kinase: JL100_017260.
  D-Ribulose 1-phosphate <=> Glycerone phosphate. D-Ribulose 1-phosphate <=> Glycerone phosphate + Glycolaldehyde (R12696, EC 4.1.2.17). Catalysed by L-fuculose-phosphate aldolase: JL100_033575.
  Demethylmenaquinol <=> Menaquinol. Demethylmenaquinol + S-Adenosyl-L-methionine <=> Menaquinol + S-Adenosyl-L-homocysteine (R09736, EC 2.1.1.163). Catalysed by demethylmenaquinone methyltransferase / 2-methoxy-6-polyprenyl-1,4-benzoquinol methylase: ubiE.
  Xylitol <=> D-Xylulose. Xylitol + NAD+ <=> D-Xylulose + NADH + H+ (R01896, EC 1.1.1.14). Catalysed by L-iditol 2-dehydrogenase: JL100_034480.
  D-Xylulose <=> D-Xylulose 5-phosphate. ATP + D-Xylulose <=> ADP + D-Xylulose 5-phosphate (R01639, EC 2.7.1.17). Catalysed by xylulokinase: xylB (JL100_011685), xylB (JL100_033585).
  2-(1,2-Epoxy-1,2-dihydrophenyl)acetyl-CoA <=> 2-Oxepin-2(3H)-ylideneacetyl-CoA (R09837, EC 5.3.3.18). Catalysed by 2-(1,2-epoxy-1,2-dihydrophenyl)acetyl-CoA isomerase: JL100_000065.
  3-Oxo-5,6-dehydrosuberyl-CoA <=> 5-Carboxy-2-pentenoyl-CoA. 3-Oxo-5,6-dehydrosuberyl-CoA + CoA <=> 5-Carboxy-2-pentenoyl-CoA + Acetyl-CoA (R09839, EC 2.3.1.223). Catalysed by 2-(1,2-epoxy-1,2-dihydrophenyl)acetyl-CoA isomerase: JL100_000065.
  5-Carboxy-2-pentenoyl-CoA <=> (3S)-3-Hydroxyadipyl-CoA. 5-Carboxy-2-pentenoyl-CoA + H2O <=> (3S)-3-Hydroxyadipyl-CoA (R06942, EC 4.2.1.17). Catalysed by enoyl-CoA hydratase: JL100_029870.
  (3S)-3-Hydroxyadipyl-CoA <=> 3-Oxoadipyl-CoA. (3S)-3-Hydroxyadipyl-CoA + NAD+ <=> 3-Oxoadipyl-CoA + NADH + H+ (R06941, EC 1.1.1.157). Catalysed by 3-hydroxybutyryl-CoA dehydrogenase: JL100_016605, JL100_017760.
  3-Oxoadipyl-CoA <=> Succinyl-CoA. Succinyl-CoA + Acetyl-CoA <=> CoA + 3-Oxoadipyl-CoA (R00829, EC 2.3.1.16). Catalysed by acetyl-CoA acyltransferase: JL100_003550.
  Coproporphyrin III <=> Fe-coproporphyrin III. Fe-coproporphyrin III + 2 H+ <=> Coproporphyrin III + Fe2+ (R11329, EC 4.99.1.9). Catalysed by protoporphyrin/coproporphyrin ferrochelatase: hemH.
  L-Galactose <=> L-Galactono-1,4-lactone. L-Galactose + NAD+ <=> L-Galactono-1,4-lactone + NADH + H+ (R07675, EC 1.1.1.122). Catalysed by D-threo-aldose 1-dehydrogenase: JL100_005520, JL100_034275.
  Glycine <=> 5-Aminolevulinate. Succinyl-CoA + Glycine <=> 5-Aminolevulinate + CoA + CO2 (R00830, EC 2.3.1.37). Catalysed by 5-aminolevulinate synthase: hemA (JL100_008980), hemA (JL100_019945).
  N-Acetyl-L-citrulline <=> L-Citrulline. N-Acetyl-L-citrulline + H2O <=> Acetate + L-Citrulline (R09107, EC 3.5.1.16). Catalysed by acetylornithine deacetylase: JL100_010090.
  Anthraniloyl-CoA <=> 2-Methylquinolin-4-ol. Anthraniloyl-CoA + 2 Malonyl-CoA <=> 2-Methylquinolin-4-ol + 3 CO2 + 3 CoA (R12049, EC 2.3.1.-). Catalysed by acyl carrier protein: JL100_007520.
  Indoleglycerol phosphate <=> Indole. Indoleglycerol phosphate <=> Indole + D-Glyceraldehyde 3-phosphate (R02340, EC 4.2.1.20). Catalysed by tryptophan synthase alpha chain: trpA; tryptophan synthase beta chain: trpB.
  Acetate <=> Acetyl phosphate. ATP + Acetate <=> ADP + Acetyl phosphate (R00315, EC 2.7.2.1). Catalysed by acetate kinase: JL100_009780, JL100_022240.
  Acetate <=> Acetyl-CoA. ATP + Acetate + CoA <=> AMP + Diphosphate + Acetyl-CoA (R00235, EC 6.2.1.1). Catalysed by acetyl-CoA synthetase: JL100_017030, JL100_029125, acs (JL100_029330).
  L-Gulonate <=> L-Gulono-1,4-lactone. L-Gulono-1,4-lactone + H2O <=> L-Gulonate (R02933, EC 3.1.1.17). Catalysed by gluconolactonase: JL100_007100, JL100_013825.
  5,10-Methylenetetrahydrofolate <=> 5-Methyltetrahydrofolate. 5-Methyltetrahydrofolate + NAD+ <=> 5,10-Methylenetetrahydrofolate + NADH + H+ (R07168, EC 1.5.1.54). Catalysed by methylenetetrahydrofolate reductase (NADH): metF (JL100_005345).
  L-4-Hydroxyphenylglycine + L-Arginine + L-Serine <=> Nocardicin G. 5 ATP + 3 L-4-Hydroxyphenylglycine + L-Arginine + L-Serine + H2O <=> 5 AMP + 5 Diphosphate + Nocardicin G + L-4-Hydroxyphenylglycyl-L-arginine (R10880). Catalysed by MbtH protein: JL100_034665.
  2-trans,6-trans-Farnesal <=> Farnesoic acid. 2-trans,6-trans-Farnesal + NAD+ + H2O <=> Farnesoic acid + NADH + H+ (R08146, EC 1.2.1.3). Catalysed by aldehyde dehydrogenase (NAD+): JL100_008525, JL100_031860.
  5-Hydroxyisourate <=> 5-Hydroxy-2-oxo-4-ureido-2,5-dihydro-1H-imidazole-5-carboxylate. 5-Hydroxyisourate + H2O <=> 5-Hydroxy-2-oxo-4-ureido-2,5-dihydro-1H-imidazole-5-carboxylate (R06601, EC 3.5.2.17). Catalysed by 5-hydroxyisourate hydrolase: uraH (JL100_013210).
  (S)-Allantoin <=> Allantoate. (S)-Allantoin + H2O <=> Allantoate (R02425, EC 3.5.2.5). Catalysed by allantoinase: puuE (JL100_011695).
  Nicotinate <=> 6-Hydroxynicotinate. Nicotinate + H2O + 2 Ferricytochrome <=> 6-Hydroxynicotinate + 2 Ferrocytochrome + 2 H+ (R09473, EC 1.17.2.1). Catalysed by nicotinate dehydrogenase subunit A: JL100_033685; nicotinate dehydrogenase subunit B: JL100_033690.
  L-Threonine <=> 2-Oxobutanoate. L-Threonine <=> 2-Oxobutanoate + Ammonia (R00996, EC 4.3.1.19). Catalysed by threonine dehydratase: JL100_008515, JL100_011560, ilvA.
  S-Adenosyl-L-homocysteine <=> S-Ribosyl-L-homocysteine. S-Adenosyl-L-homocysteine + H2O <=> S-Ribosyl-L-homocysteine + Adenine (R00194, EC 3.2.2.9). Catalysed by adenosylhomocysteine nucleosidase: JL100_015965.
  7,8-Dihydroneopterin 3'-triphosphate <=> 6-Pyruvoyltetrahydropterin. 7,8-Dihydroneopterin 3'-triphosphate <=> 6-Pyruvoyltetrahydropterin + Triphosphate (R04286, EC 4.2.3.12). Catalysed by 6-pyruvoyltetrahydropterin/6-carboxytetrahydropterin synthase: JL100_001310.
  [5-(Aminomethyl)furan-3-yl]methyl phosphate <=> [5-(Aminomethyl)furan-3-yl]methyl diphosphate. [5-(Aminomethyl)furan-3-yl]methyl phosphate + ATP <=> [5-(Aminomethyl)furan-3-yl]methyl diphosphate + ADP (R11039, EC 2.7.4.31). Catalysed by 5-(aminomethyl)-3-furanmethanol phosphate kinase: JL100_026740.
  Ammonia <=> L-Glutamine. ATP + L-Glutamate + Ammonia <=> ADP + Orthophosphate + L-Glutamine (R00253, EC 6.3.1.2). Catalysed by glutamine synthetase: glnA (JL100_014730), JL100_018520, JL100_020965.
  (2R)-3-Sulfolactate <=> 3-Sulfopyruvate. (2R)-3-Sulfolactate + NAD+ <=> 3-Sulfopyruvate + NADH + H+ (R07136, EC 1.1.1.37). Catalysed by malate dehydrogenase: mdh.
  L-Aspartate 4-semialdehyde <=> L-2,4-Diaminobutanoate. L-Glutamate + L-Aspartate 4-semialdehyde <=> 2-Oxoglutarate + L-2,4-Diaminobutanoate (R06977, EC 2.6.1.76). Catalysed by diaminobutyrate-2-oxoglutarate transaminase: ectB (JL100_034740).
  Propanoyl-CoA <=> Propenoyl-CoA. Electron-transferring flavoprotein + Propanoyl-CoA <=> Reduced electron-transferring flavoprotein + Propenoyl-CoA (R04432, EC 1.3.8.1). Catalysed by butyryl-CoA dehydrogenase: JL100_001220.
  3-Oxopropanoate <=> Acetyl-CoA. 3-Oxopropanoate + CoA + NAD+ <=> Acetyl-CoA + CO2 + NADH + H+ (R00705, EC 1.2.1.18, 1.2.1.27). Catalysed by malonate-semialdehyde dehydrogenase (acetylating) / methylmalonate-semialdehyde dehydrogenase: JL100_023995.
  3-Oxopropanoate <=> Acetyl-CoA. 3-Oxopropanoate + CoA + NADP+ <=> Acetyl-CoA + CO2 + NADPH + H+ (R00706, EC 1.2.1.18). Catalysed by malonate-semialdehyde dehydrogenase (acetylating) / methylmalonate-semialdehyde dehydrogenase: JL100_023995.
  O-Phospho-L-homoserine <=> L-Threonine. O-Phospho-L-homoserine + H2O <=> L-Threonine + Orthophosphate (R01466, EC 4.2.3.1). Catalysed by threonine synthase: thrC (JL100_025010).
  2-Hydroxy-5-carboxymethylmuconate semialdehyde <=> 5-Carboxymethyl-2-hydroxymuconate. 2-Hydroxy-5-carboxymethylmuconate semialdehyde + NAD+ + H2O <=> 5-Carboxymethyl-2-hydroxymuconate + NADH + H+ (R04418, EC 1.1.1.312). Catalysed by 2-hydroxy-4-carboxymuconate semialdehyde hemiacetal dehydrogenase: JL100_016145.
  D-Galacturonate <=> D-Tagaturonate (R01983, EC 5.3.1.12). Catalysed by glucuronate isomerase: uxaC.
  Acetoacetate <=> (R)-3-Hydroxybutanoate. (R)-3-Hydroxybutanoate + NAD+ <=> Acetoacetate + NADH + H+ (R01361, EC 1.1.1.30). Catalysed by 3-hydroxybutyrate dehydrogenase: JL100_020535, JL100_022540, JL100_031100.
  3-Aminopropanal <=> beta-Alanine. 3-Aminopropanal + NAD+ + H2O <=> beta-Alanine + NADH + H+ (R00904, EC 1.2.1.3). Catalysed by aldehyde dehydrogenase (NAD+): JL100_008525, JL100_031860.
  L-Histidine <=> Hercynine. L-Histidine + 3 S-Adenosyl-L-methionine + H+ <=> Hercynine + 3 S-Adenosyl-L-homocysteine (R01169, EC 2.1.1.44). Catalysed by L-histidine Nalpha-methyltransferase: egtD (JL100_024470).
  gamma-Carotene <=> 1'-Hydroxy-gamma-carotene. gamma-Carotene + H2O <=> 1'-Hydroxy-gamma-carotene (R07516, EC 4.2.1.131). Catalysed by carotenoid 1,2-hydratase: JL100_008895.
  1'-Hydroxy-1',2'-dihydro-beta,psi-caroten-4'-one <=> Thiothece-474. 1'-Hydroxy-1',2'-dihydro-beta,psi-caroten-4'-one + S-Adenosyl-L-methionine <=> Thiothece-474 + S-Adenosyl-L-homocysteine (R12753, EC 2.1.1.210). Catalysed by demethylspheroidene O-methyltransferase: JL100_008910.
  1D-myo-Inositol 3-phosphate <=> myo-Inositol. 1D-myo-Inositol 3-phosphate + H2O <=> myo-Inositol + Orthophosphate (R01187, EC 3.1.3.25). Catalysed by myo-inositol-1(or 4)-monophosphatase: JL100_020365, JL100_022915.
  gamma-L-Glutamylputrescine <=> gamma-Glutamyl-gamma-aminobutyraldehyde. gamma-L-Glutamylputrescine + H2O + Oxygen <=> gamma-Glutamyl-gamma-aminobutyraldehyde + Ammonia + Hydrogen peroxide (R07415, EC 1.4.3.-). Catalysed by gamma-glutamylputrescine oxidase: JL100_020985.
  D-arabino-Hex-3-ulose 6-phosphate <=> D-Fructose 6-phosphate (R05339, EC 5.3.1.27). Catalysed by 6-phospho-3-hexuloisomerase: JL100_034505.
  D-Galactose <=> alpha-D-Galactose (R10619, EC 5.1.3.3). Catalysed by aldose 1-epimerase: JL100_011680, JL100_017255.
  1-Acyl-sn-glycerol 3-phosphate <=> Phosphatidate. Phosphatidate + CoA <=> 1-Acyl-sn-glycerol 3-phosphate + Acyl-CoA (R02241, EC 2.3.1.51). Catalysed by 1-acyl-sn-glycerol-3-phosphate acyltransferase: JL100_016685.
  2,5-Dioxopentanoate <=> 2-Oxoglutarate. 2,5-Dioxopentanoate + NADP+ + H2O <=> 2-Oxoglutarate + NADPH + H+ (R00264, EC 1.2.1.26, 1.2.1.3). Catalysed by aldehyde dehydrogenase (NAD+): JL100_008525, JL100_031860; 2,5-dioxopentanoate dehydrogenase: JL100_018405.
  Sedoheptulose 7-phosphate <=> D-glycero-alpha-D-manno-Heptose 7-phosphate (R09769, EC 5.3.1.28). Catalysed by D-sedoheptulose 7-phosphate isomerase: JL100_016375.
  dTDP-4-oxo-6-deoxy-D-glucose <=> dTDP-4-amino-4,6-dideoxy-D-galactose. dTDP-4-amino-4,6-dideoxy-D-galactose + 2-Oxoglutarate <=> dTDP-4-oxo-6-deoxy-D-glucose + L-Glutamate (R04438, EC 2.6.1.59). Catalysed by dTDP-4-amino-4,6-dideoxygalactose transaminase: rffA (JL100_033305).
  Prephenate <=> Phenylpyruvate. Prephenate <=> Phenylpyruvate + H2O + CO2 (R01373, EC 4.2.1.51). Catalysed by prephenate dehydratase: JL100_024935; chorismate mutase / prephenate dehydratase: JL100_016760.
  Phenylpyruvate <=> L-Phenylalanine. L-Phenylalanine + 2-Oxoglutarate <=> Phenylpyruvate + L-Glutamate (R00694, EC 2.6.1.1, 2.6.1.9). Catalysed by aspartate aminotransferase: JL100_020855; histidinol-phosphate aminotransferase: hisC.
  Prephenate <=> 3-(4-Hydroxyphenyl)pyruvate. Prephenate + NAD+ <=> 3-(4-Hydroxyphenyl)pyruvate + CO2 + NADH + H+ (R01728, EC 1.3.1.12). Catalysed by cyclohexadieny/prephenate dehydrogenase: JL100_016750.
  Siroheme <=> 12,18-Didecarboxysiroheme. Siroheme <=> 12,18-Didecarboxysiroheme + 2 CO2 (R12000, EC 4.1.1.111). Catalysed by siroheme decarboxylase: JL100_027805, JL100_027810, JL100_027815.
  L-Arogenate <=> L-Phenylalanine. L-Arogenate <=> L-Phenylalanine + H2O + CO2 (R00691, EC 4.2.1.51). Catalysed by prephenate dehydratase: JL100_024935; chorismate mutase / prephenate dehydratase: JL100_016760.
  UDP-glucuronate <=> UDP-D-xylose. UDP-glucuronate <=> UDP-D-xylose + CO2 (R01384, EC 4.1.1.35). Catalysed by UDP-glucuronate decarboxylase: JL100_005200.
  Nitrate <=> Nitrite. Nitrate + Hydroquinone <=> Nitrite + Quinone + H2O (R09497, EC 1.7.5.1). Catalysed by nitrate reductase / nitrite oxidoreductase, alpha subunit: JL100_015440; nitrate reductase / nitrite oxidoreductase, beta subunit: narH; nitrate reductase gamma subunit: narI.
  Methanol <=> Formaldehyde. Methanol + 2 Ferricytochrome cL <=> Formaldehyde + 2 Ferrocytochrome cL + 2 H+ (R01146, EC 1.1.2.10). Catalysed by lanthanide-dependent methanol dehydrogenase: JL100_021340.
  D-Arginine <=> 5-Guanidino-2-oxopentanoate. D-Arginine + Acceptor + H2O <=> 5-Guanidino-2-oxopentanoate + Ammonia + Reduced acceptor (R11018, EC 1.4.99.6). Catalysed by D-arginine dehydrogenase: JL100_004590.
